One subsystem of Bacteroides_SEED_model (alejandrocs98/masters-thesis), a genome-scale metabolic model of an organism or community that the file does not name: 4 reactions and 2 genes.
The model file names no subsystems; reactions are grouped by the subsystem or pathway that their identifiers have in BiGG, VMH, KEGG or MetaCyc, so a group may be only a fragment of its pathway.

- 2-Oxoglutarate + L-Isoleucine ⇌ L-Glutamate + 3MOP in the cytosol_0. L-Isoleucine:2-oxoglutarate aminotransferase (EC 2.6.1.42), encoded by BcWH2_02876.
- 2-Oxoglutarate + L-Valine ⇌ L-Glutamate + 3-Methyl-2-oxobutanoate in the cytosol_0. L-Valine:2-oxoglutarate aminotransferase (EC 2.6.1.42, 2.6.1.6), encoded by BcWH2_02876.
- 2-Oxoglutarate + L-Leucine ⇌ L-Glutamate + 4MOP in the cytosol_0. L-Leucine:2-oxoglutarate aminotransferase (EC 2.6.1.42, 2.6.1.6, 2.6.1.67), encoded by BcWH2_02876.
- L-methylmalonyl-CoA ⇌ D-methylmalonyl-CoA in the cytosol_0. Methylmalonyl CoA epimerase (EC 5.1.99.1), encoded by BcWH2_04406.

Genes: BcWH2_02876, BcWH2_04406

Subsystem: Valine, leucine and isoleucine degradation